One subsystem of AGORA 1.03 Enterococcus faecalis TX0104, a genome-scale metabolic model of Enterococcus faecalis TX0104: 4 reactions and 6 genes.

- Citrate => acetate + Oxaloacetate in the cytosol. Citrate Lyase (EC 4.1.3.6), encoded by 491074.3.peg.2209 and 491074.3.peg.2210 and 491074.3.peg.2211.
- Fumarate + Ubiquinol-8 => Ubiquinone-8 + Succinate in the cytosol. fumarate reductase, no gene assigned.
- (S)-malate(2-) + NAD+ => CO2 + NADH + pyruvate in the cytosol. malic enzyme (NAD) (EC 1.1.1.38, 1.1.1.39), encoded by 491074.3.peg.582.
- ATP + Bicarbonate + pyruvate => ADP + H+ + Oxaloacetate + phosphate in the cytosol. pyruvate carboxylase (EC 6.4.1.1), encoded by 491074.3.peg.1273 or 491074.3.peg.940.

Subsystem: Citric acid cycle